No description (dengxiao01/model_contorl): Tyrosine, Tryptophan, and Phenylalanine Metabolism
Organism: Thermus thermophilus HB8
6 reactions and 7 genes.
The model file names no subsystems; reactions are grouped by the subsystem or pathway that their identifiers have in BiGG, VMH, KEGG or MetaCyc, so a group may be only a fragment of its pathway.

reaction | equation | compartment | EC | gene rule | PMID
mnxr104378 | H(+) + 3-dehydroshikimate + NADPH <=> NADP(+) + shikimate | generic compartment 1 | 1.1.1.25, 1.1.1.282 | aroE;TTHA1050 | -
mnxr104379 | 3-phosphoshikimate + H(+) + ADP <=> ATP + shikimate | generic compartment 1 | 2.7.1.71 | aroK;TTHA1385 | -
mnxr153359 | 3-dehydroshikimate + H2O <=> 3-dehydroquinate | generic compartment 1 | 4.2.1.10 | aroQ;TTHA1354 | -
mnxr190678 | 5-phospho-alpha-D-ribose 1-diphosphate + anthranilate <=> diphosphate + N-(5-phospho-beta-D-ribosyl)anthranilate | generic compartment 1 | 2.4.2.18 | trpD;TTHA1842 | -
mnxr95843 | anthranilate + H(+) + pyruvate + L-glutamate <=> chorismate + L-glutamine | generic compartment 1 | 4.1.3.27 | trpE;TTHA1844 or trpG;TTHA1843 | -
mnxr96709 | 5-O-(1-carboxyvinyl)-3-phosphoshikimate <=> chorismate + phosphate | generic compartment 1 | 4.2.3.5 | aroC;TTHA1384 | -

Genes: aroE;TTHA1050, aroK;TTHA1385, aroQ;TTHA1354, trpD;TTHA1842, trpE;TTHA1844, trpG;TTHA1843, aroC;TTHA1384